Serinicoccus-marinus (paromita98/RECONSTRUCTION-OF-GENOME-SCALE-METABOLIC-MODEL): 11-oxyandrogens biosynthesis
Organism: Serinicoccus marinus
4 reactions.

1. 5alpha-pregnane-3,20-dione:NADP+ 5-oxidoreductase (rxn01583_c0), EC 1.3.1.22, 1.3.1.4, 1.3.1.30
   H+ + NADPH + Progesterone => NADP + 5alpha-Pregnane-3,20-dione  (cytosol)

2. 5alpha-cholestan-3-one:NADP+ delta4-oxidoreductase (rxn01901_c0), EC 1.3.1.22, 1.3.1.4, 1.3.1.30
   H+ + NADPH + Cholestenone => NADP + 5alpha-Cholestan-3-one  (cytosol)

3. 4,5alpha-dihydrocortisone:NADP+ delta4-oxidoreductase (rxn02069_c0), EC 1.3.1.22, 1.3.1.4, 1.3.1.30
   H+ + NADPH + Cortisone => NADP + 4,5alpha-Dihydrocortisone  (cytosol)

4. 5alpha-Dihydrodeoxycorticosterone:NADP+ 5-oxidoreductase (rxn14322_c0), EC 1.3.1.22, 1.3.1.4, 1.3.1.30
   H+ + NADPH + DOC => NADP + Allopregnane-21-ol-3,20-dione  (cytosol)